One subsystem of SRR9220793.asm1 (Gibbons-Lab/2021_microbiome_course_data), a genome-scale metabolic model of an organism or community that the file does not name: 150 reactions and 117 genes.
The model file names no subsystems; reactions are grouped by the subsystem or pathway that their identifiers have in BiGG, VMH, KEGG or MetaCyc, so a group may be only a fragment of its pathway.

1. 2',3'-cyclic-nucleotide phosphodiesterase (UMP) (periplasm), EC 3.1.4.16
   2',3'-Cyclic UMP + H2O -> 3 UMP + H+  (periplasm)
   Genes: k141_24_17

2. 3'-nucleotidase (UMP) (periplasm), EC 3.1.3.6
   3 UMP + H2O -> Phosphate + Uridine  (periplasm)
   Genes: k141_237_34 or k141_24_17

3. 2',3'-cyclic-nucleotide phosphodiesterase (CMP) (periplasm), EC 3.1.4.16
   2',3'-Cyclic CMP + H2O -> 3 CMP + H+  (periplasm)
   Genes: k141_24_17

4. 3'-nucleotidase (CMP) (periplasm), EC 3.1.3.6
   3 CMP + H2O -> Cytidine + Phosphate  (periplasm)
   Genes: k141_237_34 or k141_24_17 or k141_47_91

5. 2',3'-cyclic-nucleotide phosphodiesterase (AMP) (periplasm), EC 3.1.4.16
   2',3'-Cyclic AMP + H2O -> 3 AMP + H+  (periplasm)
   Genes: k141_24_17

6. 3'-nucleotidase (AMP) (periplasm), EC 3.1.3.6
   3 AMP + H2O -> Adenosine + Phosphate  (periplasm)
   Genes: k141_237_34 or k141_24_17 or k141_47_91

7. 2',3'-cyclic-nucleotide phosphodiesterase (GMP) (periplasm), EC 3.1.4.16
   2',3'-Cyclic GMP + H2O -> Guanosine 3 phosphate + H+  (periplasm)
   Genes: k141_24_17

8. 3'-nucleotidase (GMP) (periplasm), EC 3.1.3.6
   Guanosine 3 phosphate + H2O -> Guanosine + Phosphate  (periplasm)
   Genes: k141_237_34 or k141_24_17

9. Adenylate kinase, EC 2.7.4.3
   AMP + ATP <-> 2 ADP  (cytosol)
   Genes: k141_248_6

10. Adentylate kinase (GTP), EC 2.7.4.10, 2.7.4.4
   AMP + GTP <-> ADP + GDP  (cytosol)
   Genes: k141_248_6

11. Adenylate cyclase, EC 4.6.1.1
   ATP -> CAMP + Diphosphate  (cytosol)
   Genes: k141_103_39 or k141_137_24

12. 3',5'-cyclic-nucleotide phosphodiesterase, EC 3.1.4.17, 3.1.4.53
   CAMP + H2O -> AMP + H+  (cytosol)
   Genes: k141_11_32 or k141_125_21 or k141_61_44

13. AMP nucleosidase, EC 3.2.2.4
   AMP + H2O -> Adenine + Alpha-D-Ribose 5-phosphate  (cytosol)
   Genes: k141_20_25

14. Adenine deaminase, EC 3.5.4.2
   Adenine + H2O + H+ -> Hypoxanthine + Ammonium  (cytosol)
   Genes: k141_137_20

15. Hypoxanthine dehydrogenase, EC 1.17.1.4
   H2O + Hypoxanthine + Nicotinamide adenine dinucleotide -> H+ + Nicotinamide adenine dinucleotide - reduced + Xanthine  (cytosol)
   Genes: k141_233_5 or k141_233_6 or k141_233_7 or (k141_233_5 and k141_233_6) or (k141_233_5 and k141_233_7) or (k141_233_5 and k141_233_6 and k141_233_7)

16. Purine-nucleoside phosphorylase (Xanthosine), EC 2.4.2.-, 2.4.2.1
   Phosphate + Xanthosine <-> Alpha-D-Ribose 1-phosphate + Xanthine  (cytosol)
   Genes: k141_138_28 or k141_236_4

17. Purine-nucleoside phosphorylase (Adenosine), EC 2.4.2.1
   Adenosine + Phosphate <-> Adenine + Alpha-D-Ribose 1-phosphate  (cytosol)
   Genes: k141_138_28 or k141_236_4

18. Adenine phosphoribosyltransferase, EC 2.4.2.7, 2.4.2.8
   Adenine + 5-Phospho-alpha-D-ribose 1-diphosphate -> AMP + Diphosphate  (cytosol)
   Genes: k141_248_11 or k141_250_12

19. Purine-nucleoside phosphorylase (Deoxyadenosine), EC 2.4.2.1
   Deoxyadenosine + Phosphate <-> 2-Deoxy-D-ribose 1-phosphate + Adenine  (cytosol)
   Genes: k141_138_28 or k141_236_4

20. Deoxyuridine phosphorylase, EC 2.4.2.1, 2.4.2.2, 2.4.2.3, 2.4.2.4
   Deoxyuridine + Phosphate <-> 2-Deoxy-D-ribose 1-phosphate + Uracil  (cytosol)
   Genes: k141_103_72 or k141_138_28 or k141_138_30 or k141_236_4

21. Purine-nucleoside phosphorylase (Deoxyguanosine), EC 2.4.2.1, 2.4.2.4
   Deoxyguanosine + Phosphate <-> 2-Deoxy-D-ribose 1-phosphate + Guanine  (cytosol)
   Genes: k141_138_28 or k141_236_4

22. Purine-nucleoside phosphorylase (Deoxyinosine), EC 2.4.2.1, 2.4.2.4
   Deoxyinosine + Phosphate <-> 2-Deoxy-D-ribose 1-phosphate + Hypoxanthine  (cytosol)
   Genes: k141_138_28 or k141_236_4

23. Thymidine phosphorylase, EC 2.4.2.2, 2.4.2.4
   Phosphate + Thymidine <-> 2-Deoxy-D-ribose 1-phosphate + Thymine  (cytosol)
   Genes: k141_138_30 or k141_236_4

24. Hypoxanthine phosphoribosyltransferase (Hypoxanthine), EC 2.4.2.8
   Hypoxanthine + 5-Phospho-alpha-D-ribose 1-diphosphate -> IMP + Diphosphate  (cytosol)
   Genes: k141_240_23 or k141_250_12

25. 5'-nucleotidase (IMP), EC 3.1.3.5, 3.1.3.99
   H2O + IMP -> Inosine + Phosphate  (cytosol)
   Genes: k141_185_56 or k141_193_3 or k141_47_91 or k141_7_46

26. Inosine hydrolase, EC 3.2.2.1, 3.2.2.2, 3.2.2.8
   H2O + Inosine -> Hypoxanthine + D-Ribose  (cytosol)
   Genes: k141_183_30 or k141_239_15 or k141_265_81

27. Purine-nucleoside phosphorylase (Inosine), EC 2.4.2.1, 2.4.2.15
   Inosine + Phosphate <-> Hypoxanthine + Alpha-D-Ribose 1-phosphate  (cytosol)
   Genes: k141_138_28 or k141_236_4

28. Purine-nucleoside phosphorylase (Guanosine), EC 2.4.2.1, 2.4.2.15
   Guanosine + Phosphate <-> Guanine + Alpha-D-Ribose 1-phosphate  (cytosol)
   Genes: k141_138_28 or k141_236_4

29. Guanine deaminase, EC 3.5.4.3
   Guanine + H2O + H+ -> Ammonium + Xanthine  (cytosol)
   Genes: k141_264_40

30. Xanthine dehydrogenase, EC 1.17.1.4
   H2O + Nicotinamide adenine dinucleotide + Xanthine -> H+ + Nicotinamide adenine dinucleotide - reduced + Urate  (cytosol)
   Genes: k141_233_6 or k141_233_7 or (k141_233_5 and k141_233_6) or (k141_233_5 and k141_233_7) or (k141_233_5 and k141_233_6 and k141_233_7)

31. Xanthine phosphoribosyltransferase, EC 2.4.2.22, 2.4.2.8
   5-Phospho-alpha-D-ribose 1-diphosphate + Xanthine -> Diphosphate + Xanthosine 5'-phosphate  (cytosol)
   Genes: k141_240_23 or k141_250_12

32. 5'-nucleotidase (XMP), EC 3.1.3.5
   H2O + Xanthosine 5'-phosphate -> Phosphate + Xanthosine  (cytosol)
   Genes: k141_193_3 or k141_24_17 or k141_47_91 or k141_7_46

33. Xanthosine hydrolase, EC 3.2.2.1
   H2O + Xanthosine -> D-Ribose + Xanthine  (cytosol)
   Genes: k141_183_30 or k141_239_15 or k141_265_81

34. Guanine phosphoribosyltransferase, EC 2.4.2.22, 2.4.2.7, 2.4.2.8
   Guanine + 5-Phospho-alpha-D-ribose 1-diphosphate -> GMP + Diphosphate  (cytosol)
   Genes: k141_240_23 or k141_248_11 or k141_250_12

35. Guanylate kinase (GMP:ATP), EC 2.7.4.8
   ATP + GMP <-> ADP + GDP  (cytosol)
   Genes: k141_199_17

36. 5'-nucleotidase (GMP), EC 3.1.3.5
   GMP + H2O -> Guanosine + Phosphate  (cytosol)
   Genes: k141_185_56 or k141_193_3 or k141_239_29 or k141_24_17 or k141_47_91 or k141_66_3 or k141_7_46

37. Guanosine kinase, EC 2.7.1.73
   ATP + Guanosine -> ADP + GMP + H+  (cytosol)
   Genes: k141_248_3

38. Pyrimidine-nucleoside phosphorylase (uracil), EC 2.4.2.2, 2.4.2.3
   Phosphate + Uridine <-> Alpha-D-Ribose 1-phosphate + Uracil  (cytosol)
   Genes: k141_103_72 or k141_138_30

39. Dihydrouracil dehydrogenase (NAD), EC 1.3.1.1
   5,6-dihydrouracil + Nicotinamide adenine dinucleotide <-> H+ + Nicotinamide adenine dinucleotide - reduced + Uracil  (cytosol)
   Genes: k141_183_13 or k141_183_14 or (k141_183_13 and k141_183_14)

40. Pyrimidine oxygenase
   H+ + Nicotinamide adenine dinucleotide - reduced + O2 + Uracil -> Nicotinamide adenine dinucleotide + Ureidoacrylate peracid  (cytosol)
   Genes: k141_206_128 or (k141_206_123 and k141_206_128)

41. Peroxyureidoacrylate hydrolase, EC 3.5.1.110
   H2O + Ureidoacrylate peracid -> Carbamate + H+ + Peroxyaminoacrylate  (cytosol)
   Genes: k141_206_124

42. Carbamate deaminase, EC 3.5.1.110, 4.2.1.104
   Carbamate + 2 H+ -> CO2 + Ammonium  (cytosol)
   Genes: none (spontaneous)

43. Peroxyaminoacrylate reductase
   Nicotinamide adenine dinucleotide - reduced + Peroxyaminoacrylate -> 3-Aminoacrylate + H2O + Nicotinamide adenine dinucleotide  (cytosol)
   Genes: k141_206_125

44. 3-aminoacrylate hydrolase, EC 3.5.1.-
   3-Aminoacrylate + H2O + H+ -> Malonate semialdehyde + Ammonium  (cytosol)
   Genes: k141_206_126

45. Uracil phosphoribosyltransferase, EC 2.4.2.9
   5-Phospho-alpha-D-ribose 1-diphosphate + Uracil -> Diphosphate + UMP  (cytosol)
   Genes: k141_108_41

46. 5'-nucleotidase (UMP), EC 3.1.3.5
   H2O + UMP -> Phosphate + Uridine  (cytosol)
   Genes: k141_138_39 or k141_193_3 or k141_239_29 or k141_24_17 or k141_47_91 or k141_7_46

47. Uridine kinase  ATPUridine, EC 2.7.1.213, 2.7.1.48
   ATP + Uridine -> ADP + H+ + UMP  (cytosol)
   Genes: k141_178_25

48. UMP kinase, EC 2.7.4.14, 2.7.4.22, 2.7.4.4
   ATP + UMP <-> ADP + UDP  (cytosol)
   Genes: k141_22_2 or k141_250_3 or k141_39_36 or (k141_22_2 and k141_39_36)

49. Uridine kinase (GTP:Uridine), EC 2.7.1.48
   GTP + Uridine -> GDP + H+ + UMP  (cytosol)
   Genes: k141_178_25

50. Insosine kinase, EC 2.7.1.73
   ATP + Inosine -> ADP + H+ + IMP  (cytosol)
   Genes: k141_248_3

51. Ap4A synthetase, EC 2.7.7
   2 ATP + H+ -> P1,P4-Bis(5'-adenosyl) tetraphosphate + Diphosphate  (cytosol)
   Genes: k141_46_71 or k141_87_35

52. Ap4A hydrolase, EC 3.6.1.41
   P1,P4-Bis(5'-adenosyl) tetraphosphate + H2O -> 2 ADP + 2 H+  (cytosol)
   Genes: k141_265_60

53. ATP amine hydrolysis (spontaneous), EC 3.5.4.17, 3.5.4.18
   ATP + H2O + H+ -> ITP + Ammonium  (cytosol)
   Genes: none (spontaneous)

54. Adentylate kinase (ITP)
   AMP + ITP <-> ADP + IDP  (cytosol)
   Genes: k141_248_6

55. Nucleoside-triphosphatase (ITP), EC 3.6.1.5
   H2O + ITP -> H+ + IDP + Phosphate  (cytosol)
   Genes: k141_138_17 or k141_46_40

56. Nucleoside triphosphate pyrophosphorylase (itp), EC 3.6.1.-, 3.6.1.8, 3.6.1.9
   H2O + ITP -> H+ + IMP + Diphosphate  (cytosol)
   Genes: k141_263_95 or k141_26_19

57. Cytosine deaminase, EC 3.5.4.1
   Cytosine + H2O + H+ -> Ammonium + Uracil  (cytosol)
   Genes: k141_264_40

58. Cytidylate kinase (CMP), EC 2.7.4.14, 2.7.4.25
   ATP + CMP <-> ADP + CDP  (cytosol)
   Genes: k141_22_2 or k141_250_3

59. CDP phosphohydrolase, EC 3.6.1.5, 3.6.1.6
   CDP + H2O -> CMP + H+ + Phosphate  (cytosol)
   Genes: k141_199_49

60. Nucleoside-diphosphate kinase (ATP:CDP), EC 2.7.4.6
   ATP + CDP <-> ADP + CTP  (cytosol)
   Genes: k141_108_65 or k141_218_20 or k141_248_6

61. Nucleoside-triphosphatase (CTP), EC 3.6.1.15, 3.6.1.5
   CTP + H2O -> CDP + H+ + Phosphate  (cytosol)
   Genes: k141_199_23 or k141_46_40

62. Pyruvate kinase(4), EC 2.7.1.40
   CDP + H+ + Phosphoenolpyruvate -> CTP + Pyruvate  (cytosol)
   Genes: k141_175_71 or k141_218_20

63. Nucleoside triphosphate pyrophosphorylase (ctp), EC 3.6.1.65, 3.6.1.8, 3.6.1.9
   CTP + H2O -> CMP + H+ + Diphosphate  (cytosol)
   Genes: k141_263_95 or k141_53_68

64. Ribonucleoside triphosphate reductase  CTP, EC 1.17.4.2
   CTP + Reduced thioredoxin -> DCTP + H2O + Oxidized thioredoxin  (cytosol)
   Genes: k141_103_16 or k141_216_13

65. DCTP deaminase, EC 3.5.4.13
   DCTP + H2O + H+ -> DUTP + Ammonium  (cytosol)
   Genes: k141_178_26

66. DUTP diphosphatase, EC 3.6.1.-, 3.6.1.23, 3.6.1.9
   DUTP + H2O -> DUMP + H+ + Diphosphate  (cytosol)
   Genes: k141_106_66 or k141_199_26 or k141_263_95

67. 5'-nucleotidase (dUMP), EC 3.1.3.5, 3.1.3.89
   DUMP + H2O -> Deoxyuridine + Phosphate  (cytosol)
   Genes: k141_106_104 or k141_138_39 or k141_24_17 or k141_47_91 or k141_66_3

68. Deoxyuridine kinase (ATP:Deoxyuridine), EC 2.7.1.145, 2.7.1.21
   ATP + Deoxyuridine -> ADP + DUMP + H+  (cytosol)
   Genes: k141_141_1

69. Thymidylate synthase, EC 2.1.1.45
   DUMP + 5,10-Methylenetetrahydrofolate -> 7,8-Dihydrofolate + DTMP  (cytosol)
   Genes: k141_263_47

70. DTMP kinase, EC 2.7.4.12, 2.7.4.13, 2.7.4.9
   ATP + DTMP <-> ADP + DTDP  (cytosol)
   Genes: k141_206_47

71. Nucleoside-diphosphate kinase (ATP:dTDP), EC 2.7.4.6
   ATP + DTDP <-> ADP + DTTP  (cytosol)
   Genes: k141_108_65 or k141_248_6

72. Nucleoside triphosphate pyrophosphorylase (dttp), EC 3.6.1.19, 3.6.1.9
   DTTP + H2O -> DTMP + H+ + Diphosphate  (cytosol)
   Genes: k141_106_66 or k141_121_27 or k141_263_95

73. 5'-nucleotidase (dTMP), EC 3.1.3.35, 3.1.3.5, 3.1.3.89
   DTMP + H2O -> Phosphate + Thymidine  (cytosol)
   Genes: k141_106_104 or k141_138_39 or k141_24_17 or k141_47_91 or k141_66_3 or k141_7_46

74. Thymidine kinase (ATP:thymidine), EC 2.7.1.145, 2.7.1.21
   ATP + Thymidine -> ADP + DTMP + H+  (cytosol)
   Genes: k141_141_1

75. RE2954
   DTDP + H+ + Phosphoenolpyruvate -> DTTP + Pyruvate  (cytosol)
   Genes: k141_175_71

76. Uridylate kinase (dUMP), EC 2.7.4.13, 2.7.4.4, 2.7.4.9
   ATP + DUMP <-> ADP + DUDP  (cytosol)
   Genes: k141_206_47 or k141_22_2 or k141_39_36

77. Nucleoside-diphosphate kinase (ATP:dUDP), EC 2.7.4.6
   ATP + DUDP <-> ADP + DUTP  (cytosol)
   Genes: k141_108_65 or k141_248_6

78. Nucleoside-diphosphate kinase (ATP:dCDP), EC 2.7.4.6
   ATP + DCDP <-> ADP + DCTP  (cytosol)
   Genes: k141_108_65 or k141_248_6

79. Nucleoside triphosphate pyrophosphorylase (dctp), EC 3.6.1.12, 3.6.1.65, 3.6.1.9
   DCTP + H2O -> DCMP + H+ + Diphosphate  (cytosol)
   Genes: k141_106_66 or k141_263_95 or k141_53_68

80. Cytidylate kinase (dCMP), EC 2.7.4.13, 2.7.4.14, 2.7.4.25
   ATP + DCMP <-> ADP + DCDP  (cytosol)
   Genes: k141_22_2

81. 5'-nucleotidase (dCMP), EC 3.1.3.5, 3.1.3.89
   DCMP + H2O -> Deoxycytidine + Phosphate  (cytosol)
   Genes: k141_106_104 or k141_24_17 or k141_47_91 or k141_66_3 or k141_7_46

82. Deoxycytidine deaminase, EC 3.5.4.5
   Deoxycytidine + H2O + H+ -> Deoxyuridine + Ammonium  (cytosol)
   Genes: k141_183_10

83. Ribonucleoside-triphosphate reductase (CTP) (flavodoxin)
   CTP + Flavodoxin (reduced) - obsolete -> DCTP + Flavodoxin (oxidized) - obsolete + H2O  (cytosol)
   Genes: (k141_216_13 and k141_239_38) or (k141_216_13 and k141_87_30) or (k141_216_13 and k141_216_14 and k141_239_38 and k141_7_26) or (k141_216_13 and k141_216_14 and k141_7_26 and k141_87_30)

84. Ribonucleoside-diphosphate reductase (CDP), EC 1.17.4.1
   CDP + Reduced thioredoxin -> DCDP + H2O + Oxidized thioredoxin  (cytosol)
   Genes: k141_103_16 or k141_264_63 or (k141_103_16 and k141_106_47) or (k141_106_47 and k141_106_48) or (k141_106_47 and k141_244_16) or (k141_106_47 and k141_264_63) or (k141_47_20 and k141_47_21) or (k141_103_16 and k141_106_47 and k141_106_48) or (k141_106_47 and k141_106_48 and k141_264_63) or (k141_47_19 and k141_47_20 and k141_47_21)

85. Ribonucleoside-diphosphate reductase (CDP) (glutaredoxin)
   CDP + Glutaredoxin (reduced) -> DCDP + Glutaredoxin (oxidized) + H2O  (cytosol)
   Genes: k141_218_41 or (k141_199_53 and k141_47_20 and k141_47_21) or (k141_206_82 and k141_47_20 and k141_47_21) or (k141_218_41 and k141_47_20 and k141_47_21) or (k141_251_105 and k141_47_20 and k141_47_21)

86. Diguanylate cyclase
   2 GTP -> Cyclic diguanosine monophosphate + 2 Diphosphate  (cytosol)
   Genes: k141_11_32 or k141_11_84 or k141_178_23 or k141_237_36 or k141_242_2 or k141_53_101 or k141_53_93 or k141_53_94 or k141_65_5 or k141_88_13 or k141_88_33 or k141_88_5 or k141_88_6

87. GTP diphosphohydrolase, EC 3.6.1.5
   GTP + 2 H2O -> GMP + 2 H+ + 2 Phosphate  (cytosol)
   Genes: k141_199_15

88. GTP amine hydrolysis (spontaneous)
   GTP + H2O + H+ -> Ammonium + XTP  (cytosol)
   Genes: none (spontaneous)

89. Nucleoside triphosphate pyrophosphorylase (xtp), EC 3.6.1.-, 3.6.1.66
   H2O + XTP -> H+ + Diphosphate + Xanthosine 5'-phosphate  (cytosol)
   Genes: k141_263_95 or k141_26_19

90. Guanylate cyclase, EC 4.6.1.1, 4.6.1.2
   GTP -> 3',5'-Cyclic GMP + Diphosphate  (cytosol)
   Genes: k141_11_32 or k141_11_84 or k141_242_2 or k141_52_68

91. 3',5'-cyclic-nucleotide phosphodiesterase, EC 3.1.4.17, 3.1.4.35
   3',5'-Cyclic GMP + H2O -> GMP + H+  (cytosol)
   Genes: k141_11_32 or k141_125_21 or k141_178_23 or k141_190_1

92. Linear diguanylate phosphodiesterase
   5-Phosphoguanylyl(3->5)guanosine + H2O -> 2 GMP + H+  (cytosol)
   Genes: k141_11_32

93. Nucleoside diphosphatase  GDP, EC 3.6.1.42, 3.6.1.5, 3.6.1.6
   GDP + H2O -> GMP + H+ + Phosphate  (cytosol)
   Genes: k141_199_49 or k141_206_10

94. Nucleoside diphosphatase  UDP, EC 3.1.3.2, 3.6.1.5, 3.6.1.6, 3.6.1.9
   H2O + UDP -> H+ + Phosphate + UMP  (cytosol)
   Genes: k141_199_49

95. Nucleoside-diphosphate kinase (ATP:GDP), EC 2.7.4.6
   ATP + GDP <-> ADP + GTP  (cytosol)
   Genes: k141_108_65 or k141_218_20 or k141_248_6

96. Nucleoside-diphosphate kinase (ATP:UDP), EC 2.7.4.6
   ATP + UDP <-> ADP + UTP  (cytosol)
   Genes: k141_108_65 or k141_248_6

97. Nucleoside triphosphate pyrophosphorylase (utp), EC 3.6.1.8, 3.6.1.9
   H2O + UTP -> H+ + Diphosphate + UMP  (cytosol)
   Genes: k141_121_27 or k141_263_95

98. Ribonucleoside triphosphate reductase  UTP, EC 1.17.4.2
   Reduced thioredoxin + UTP -> DUTP + H2O + Oxidized thioredoxin  (cytosol)
   Genes: k141_103_16 or k141_216_13

99. Ribonucleoside-triphosphate reductase (UTP) (flavodoxin)
   Flavodoxin (reduced) - obsolete + UTP -> DUTP + Flavodoxin (oxidized) - obsolete + H2O  (cytosol)
   Genes: (k141_216_13 and k141_239_38) or (k141_216_13 and k141_87_30) or (k141_216_13 and k141_216_14 and k141_239_38 and k141_7_26) or (k141_216_13 and k141_216_14 and k141_7_26 and k141_87_30)

100. Nicotinate-nucleotide adenylyltransferase, EC 2.7.7.1, 2.7.7.18
   ATP + H+ + Nicotinate D-ribonucleotide <-> Deamino-NAD+ + Diphosphate  (cytosol)
   Genes: k141_239_10

101. 5'-nucleotidase (XMP), EC 3.1.3.5
   H2O + Xanthosine 5'-phosphate -> Phosphate + Xanthosine  (periplasm)
   Genes: k141_193_3 or k141_63_17

102. 5'-nucleotidase (IMP), EC 3.1.3.5, 3.1.3.99
   H2O + IMP -> Inosine + Phosphate  (periplasm)
   Genes: k141_193_3 or k141_63_17

103. 5'-nucleotidase (dIMP) (periplasm)
   DIMP C10H12N4O7P + H2O -> Deoxyinosine + Phosphate  (periplasm)
   Genes: k141_193_3 or k141_63_17

104. 5'-nucleotidase (dUMP), EC 3.1.3.5, 3.1.3.89
   DUMP + H2O -> Deoxyuridine + Phosphate  (periplasm)
   Genes: k141_193_3 or k141_63_17

105. 5'-nucleotidase (UMP), EC 3.1.3.5
   H2O + UMP -> Phosphate + Uridine  (periplasm)
   Genes: k141_193_3 or k141_237_34 or k141_63_17

106. 5'-nucleotidase (dCMP), EC 3.1.3.5, 3.1.3.89
   DCMP + H2O -> Deoxycytidine + Phosphate  (periplasm)
   Genes: k141_193_3 or k141_63_17

107. 5'-nucleotidase (CMP), EC 3.1.3.5, 3.1.3.91
   CMP + H2O -> Cytidine + Phosphate  (cytosol)
   Genes: k141_193_3 or k141_239_29 or k141_24_17 or k141_47_91 or k141_7_46

108. Cytidine deaminase, EC 3.5.4.5
   Cytidine + H2O + H+ -> Ammonium + Uridine  (cytosol)
   Genes: k141_183_10

109. ATP:cytidine 5'-phosphotransferase, EC 2.7.1.213, 2.7.1.48
   ATP + Cytidine -> ADP + CMP + H+  (cytosol)
   Genes: k141_178_25

110. Cytidine kinase (GTP), EC 2.7.1.213, 2.7.1.48
   Cytidine + GTP -> CMP + GDP + H+  (cytosol)
   Genes: k141_178_25

111. 5'-nucleotidase (CMP), EC 3.1.3.5, 3.1.3.91
   CMP + H2O -> Cytidine + Phosphate  (periplasm)
   Genes: k141_193_3 or k141_237_34 or k141_63_17

112. 5'-nucleotidase (dTMP), EC 3.1.3.35, 3.1.3.5, 3.1.3.89
   DTMP + H2O -> Phosphate + Thymidine  (periplasm)
   Genes: k141_193_3 or k141_63_17

113. 5'-nucleotidase (dAMP), EC 3.1.3.5, 3.1.3.89
   DAMP + H2O -> Deoxyadenosine + Phosphate  (periplasm)
   Genes: k141_193_3 or k141_63_17

114. 5'-nucleotidase (AMP), EC 3.1.3.5
   AMP + H2O -> Adenosine + Phosphate  (cytosol)
   Genes: k141_185_56 or k141_193_3 or k141_239_29 or k141_24_17 or k141_47_91 or k141_66_3 or k141_7_46

115. Adenosine deaminase, EC 3.5.4.4
   Adenosine + H2O + H+ -> Inosine + Ammonium  (cytosol)
   Genes: k141_218_74 or k141_264_40

116. Adenosine kinase, EC 2.7.1.20, 2.7.1.74
   Adenosine + ATP -> ADP + AMP + H+  (cytosol)
   Genes: k141_248_6 or k141_53_80

117. 5'-nucleotidase (AMP), EC 3.1.3.5
   AMP + H2O -> Adenosine + Phosphate  (periplasm)
   Genes: k141_193_3 or k141_237_34 or k141_63_17

118. 5'-nucleotidase (dGMP), EC 3.1.3.5, 3.1.3.89
   DGMP + H2O -> Deoxyguanosine + Phosphate  (periplasm)
   Genes: k141_193_3 or k141_63_17

119. 5'-nucleotidase (GMP), EC 3.1.3.5
   GMP + H2O -> Guanosine + Phosphate  (periplasm)
   Genes: k141_193_3 or k141_237_34 or k141_63_17

120. Nucleoside-triphosphatase (GTP), EC 3.6.1.15, 3.6.1.5, 3.6.5.1, 3.6.5.2, 3.6.5.3, 3.6.5.4, 3.6.5.5, 3.6.5.6
   GTP + H2O -> GDP + H+ + Phosphate  (cytosol)
   Genes: k141_172_16 or k141_185_2 or k141_234_10 or k141_255_6 or k141_46_31 or k141_46_40 or k141_47_68 or k141_87_6 or (k141_16_4 and k141_185_2 and k141_26_19)

121. Nucleoside-triphosphatase (GTP) (periplasm), EC 3.6.1.15, 3.6.1.5, 3.6.5.1, 3.6.5.2, 3.6.5.3, 3.6.5.4, 3.6.5.5, 3.6.5.6
   GTP + H2O -> GDP + H+ + Phosphate  (periplasm)
   Genes: k141_206_146

122. Nucleoside triphosphate pyrophosphorylase (gtp), EC 3.6.1.-, 3.6.1.8, 3.6.1.9
   GTP + H2O -> GMP + H+ + Diphosphate  (cytosol)
   Genes: k141_263_95 or k141_265_13 or (k141_47_20 and k141_47_21)

123. Nucleoside triphosphate pyrophosphorylase (atp), EC 3.6.1.8, 3.6.1.9
   ATP + H2O -> AMP + H+ + Diphosphate  (cytosol)
   Genes: k141_263_95 or k141_49_4

124. Nucleoside triphosphate tripolyhydrolase
   GTP + H2O -> Guanosine + Inorganic triphosphate  (cytosol)
   Genes: k141_39_27

125. Pyruvate kinase(2), EC 2.7.1.40
   H+ + Phosphoenolpyruvate + UDP -> Pyruvate + UTP  (cytosol)
   Genes: k141_175_71 or k141_218_20

126. Pyruvate kinase(3), EC 2.7.1.40
   GDP + H+ + Phosphoenolpyruvate -> GTP + Pyruvate  (cytosol)
   Genes: k141_175_71 or k141_218_20

127. Ribonucleoside-diphosphate reductase (ADP), EC 1.17.4.1
   ADP + Reduced thioredoxin -> DADP + H2O + Oxidized thioredoxin  (cytosol)
   Genes: k141_103_16 or k141_264_63 or (k141_103_16 and k141_106_47) or (k141_106_47 and k141_106_48) or (k141_106_47 and k141_244_16) or (k141_106_47 and k141_264_63) or (k141_47_20 and k141_47_21) or (k141_103_16 and k141_106_47 and k141_106_48) or (k141_106_47 and k141_106_48 and k141_264_63) or (k141_47_19 and k141_47_20 and k141_47_21)

128. Deoxyadenylate kinase, EC 2.7.4.11, 2.7.4.13, 2.7.4.3
   ATP + DAMP <-> ADP + DADP  (cytosol)
   Genes: k141_248_6

129. Nucleoside-diphosphate kinase (ATP:dADP), EC 2.7.4.6
   ATP + DADP <-> ADP + DATP  (cytosol)
   Genes: k141_108_65 or k141_248_6

130. DATP amine hydrolysis (spontaneous)
   DATP + H2O + H+ -> DITP(4-) + Ammonium  (cytosol)
   Genes: none (spontaneous)

131. Nucleoside-triphosphatase (dITP)
   DITP(4-) + H2O -> DIDP; 2'-deoxyinosine-5'-diphosphate(3-) + H+ + Phosphate  (cytosol)
   Genes: k141_138_17 or k141_26_19

132. Nucleoside triphosphate pyrophosphorylase (ditp), EC 3.6.1.-, 3.6.1.66
   DITP(4-) + H2O -> DIMP C10H12N4O7P + H+ + Diphosphate  (cytosol)
   Genes: k141_263_95 or k141_26_19

133. 5'-nucleotidase (dIMP)
   DIMP C10H12N4O7P + H2O -> Deoxyinosine + Phosphate  (cytosol)
   Genes: k141_106_104 or k141_185_56 or k141_47_91 or k141_66_3

134. Nucleoside triphosphate pyrophosphorylase (datp), EC 3.6.1.19, 3.6.1.9
   DATP + H2O -> DAMP + H+ + Diphosphate  (cytosol)
   Genes: k141_175_60 or k141_263_95

135. 5'-nucleotidase (dAMP), EC 3.1.3.5, 3.1.3.89
   DAMP + H2O -> Deoxyadenosine + Phosphate  (cytosol)
   Genes: k141_106_104 or k141_24_17 or k141_47_91 or k141_66_3 or k141_7_46

136. Deoxyadenosine deaminase, EC 3.5.4.4
   Deoxyadenosine + H2O + H+ -> Deoxyinosine + Ammonium  (cytosol)
   Genes: k141_218_74 or k141_264_40

137. Ribonucleoside-diphosphate reductase (ADP) (glutaredoxin)
   ADP + Glutaredoxin (reduced) -> DADP + Glutaredoxin (oxidized) + H2O  (cytosol)
   Genes: k141_218_41 or (k141_199_53 and k141_47_20 and k141_47_21) or (k141_206_82 and k141_47_20 and k141_47_21) or (k141_218_41 and k141_47_20 and k141_47_21) or (k141_251_105 and k141_47_20 and k141_47_21)

138. Ribonucleoside-diphosphate reductase (GDP), EC 1.17.4.1
   GDP + Reduced thioredoxin -> DGDP + H2O + Oxidized thioredoxin  (cytosol)
   Genes: k141_103_16 or k141_264_63 or (k141_103_16 and k141_106_47) or (k141_106_47 and k141_106_48) or (k141_106_47 and k141_244_16) or (k141_106_47 and k141_264_63) or (k141_47_20 and k141_47_21) or (k141_103_16 and k141_106_47 and k141_106_48) or (k141_106_47 and k141_106_48 and k141_264_63) or (k141_47_19 and k141_47_20 and k141_47_21)

139. Deoxyguanylate kinase (dGMP:ATP), EC 2.7.4.12, 2.7.4.13, 2.7.4.8
   ATP + DGMP <-> ADP + DGDP  (cytosol)
   Genes: k141_199_17

140. Nucleoside-diphosphate kinase (ATP:dGDP), EC 2.7.4.6
   ATP + DGDP <-> ADP + DGTP  (cytosol)
   Genes: k141_108_65 or k141_248_6

141. Nucleoside triphosphate pyrophosphorylase (dgtp), EC 3.6.1.-, 3.6.1.19, 3.6.1.9
   DGTP + H2O -> DGMP + H+ + Diphosphate  (cytosol)
   Genes: k141_263_95 or k141_265_13

142. 5'-nucleotidase (dGMP), EC 3.1.3.5, 3.1.3.89
   DGMP + H2O -> Deoxyguanosine + Phosphate  (cytosol)
   Genes: k141_106_104 or k141_185_56 or k141_24_17 or k141_47_91 or k141_66_3 or k141_7_46

143. Nucleoside triphosphate tripolyhydrolase, EC 3.1.5.1
   DGTP + H2O -> Deoxyguanosine + Inorganic triphosphate  (cytosol)
   Genes: k141_39_27

144. Ribonucleoside-diphosphate reductase (GDP) (glutaredoxin)
   GDP + Glutaredoxin (reduced) -> DGDP + Glutaredoxin (oxidized) + H2O  (cytosol)
   Genes: k141_218_41 or (k141_199_53 and k141_47_20 and k141_47_21) or (k141_206_82 and k141_47_20 and k141_47_21) or (k141_218_41 and k141_47_20 and k141_47_21) or (k141_251_105 and k141_47_20 and k141_47_21)

145. Ribonucleoside-diphosphate reductase (UDP), EC 1.17.4.1
   Reduced thioredoxin + UDP -> DUDP + H2O + Oxidized thioredoxin  (cytosol)
   Genes: k141_103_16 or k141_263_95 or k141_264_63 or (k141_103_16 and k141_106_47) or (k141_106_47 and k141_106_48) or (k141_106_47 and k141_244_16) or (k141_106_47 and k141_264_63) or (k141_47_20 and k141_47_21) or (k141_103_16 and k141_106_47 and k141_106_48) or (k141_106_47 and k141_106_48 and k141_264_63) or (k141_47_19 and k141_47_20 and k141_47_21)

146. Ribonucleoside-diphosphate reductase (UDP) (glutaredoxin)
   Glutaredoxin (reduced) + UDP -> DUDP + Glutaredoxin (oxidized) + H2O  (cytosol)
   Genes: k141_218_41 or (k141_199_53 and k141_47_20 and k141_47_21) or (k141_206_82 and k141_47_20 and k141_47_21) or (k141_218_41 and k141_47_20 and k141_47_21) or (k141_251_105 and k141_47_20 and k141_47_21)

147. Ribonucleoside triphosphate reductase  ATP, EC 1.17.4.2
   ATP + Reduced thioredoxin -> DATP + H2O + Oxidized thioredoxin  (cytosol)
   Genes: k141_103_16 or k141_216_13

148. Ribonucleoside-triphosphate reductase (ATP) (flavodoxin)
   ATP + Flavodoxin (reduced) - obsolete -> DATP + Flavodoxin (oxidized) - obsolete + H2O  (cytosol)
   Genes: (k141_216_13 and k141_239_38) or (k141_216_13 and k141_87_30) or (k141_216_13 and k141_216_14 and k141_239_38 and k141_7_26) or (k141_216_13 and k141_216_14 and k141_7_26 and k141_87_30)

149. Ribonucleoside triphosphate reductase  GTP, EC 1.17.4.2
   GTP + Reduced thioredoxin -> DGTP + H2O + Oxidized thioredoxin  (cytosol)
   Genes: k141_103_16 or k141_216_13

150. Ribonucleoside-triphosphate reductase (GTP) (flavodoxin)
   Flavodoxin (reduced) - obsolete + GTP -> DGTP + Flavodoxin (oxidized) - obsolete + H2O  (cytosol)
   Genes: (k141_216_13 and k141_239_38) or (k141_216_13 and k141_87_30) or (k141_216_13 and k141_216_14 and k141_239_38 and k141_7_26) or (k141_216_13 and k141_216_14 and k141_7_26 and k141_87_30)

Genes: k141_24_17, k141_206_126, k141_237_34, k141_47_91, k141_218_74, k141_264_40, k141_137_20, k141_248_6, k141_103_39, k141_137_24, k141_53_80, k141_248_11, k141_250_12, k141_20_25, k141_265_60, k141_46_71, k141_87_35, k141_199_49, k141_183_10, k141_178_25, k141_22_2, k141_250_3, k141_178_26, k141_199_17, k141_11_32, k141_11_84, k141_178_23, k141_237_36, k141_242_2, k141_53_101, k141_53_93, k141_53_94, k141_65_5, k141_88_13, k141_88_33, k141_88_5, k141_88_6, k141_206_47, k141_183_13, k141_183_14, k141_141_1, k141_103_72, k141_138_28, k141_138_30, k141_236_4, k141_106_66, k141_199_26, k141_263_95, k141_248_3, k141_199_15, k141_52_68, k141_240_23, k141_233_5, k141_233_6, k141_233_7, k141_183_30, k141_239_15, k141_265_81, k141_206_10, k141_108_65, k141_218_20, k141_239_10, k141_106_104, k141_138_39, k141_66_3, k141_193_3, k141_7_46, k141_63_17, k141_185_56, k141_239_29, k141_138_17, k141_46_40, k141_26_19, k141_172_16, k141_185_2, k141_234_10, k141_255_6, k141_46_31, k141_47_68, k141_87_6, k141_16_4, k141_206_146, k141_199_23, k141_265_13, k141_47_20, k141_47_21, k141_53_68, k141_175_60, k141_49_4, k141_121_27, k141_39_27, k141_125_21, k141_61_44, k141_190_1, k141_206_125, k141_175_71, k141_206_128, k141_206_123, k141_103_16, k141_264_63, k141_106_47, k141_106_48, k141_244_16, k141_47_19, k141_218_41, k141_199_53, k141_206_82, k141_251_105, k141_216_13, k141_239_38, k141_87_30, k141_216_14, k141_7_26, k141_263_47, k141_39_36, k141_108_41, k141_206_124

Subsystem: Nucleotide Salvage Pathway